2-Acyl-sn-glycero-3-phosphoethanolamine (N-C14:0) metabolism (SMP0698412)

Organism: Tatumella ptyseos ATCC 33301
Category: Metabolite Pathway / Metabolic
Propagated by homology from SMP0653515

Description
The metabolism of 1-Acyl-sn-glycero-3-phosphoethanolamine compounds represents a tightly coordinated sequence of biosynthetic and degradative processes that connect lipid metabolism with central carbon pathways such as glycolysis. The pathway typically begins with the formation of glycerol 3-phosphate, generated through the NADPH-dependent reduction of dihydroxyacetone phosphate (DHAP) by glycerol-3-phosphate dehydrogenase, linking the lipid pathway to glycolytic intermediates. This glycerol 3-phosphate then serves as a foundational scaffold for phospholipid biosynthesis. In the first acylation step, glycerol-3-phosphate acyltransferase transfers an acyl group from a corresponding acyl-CoA (such as lauroyl-, myristoyl-, or palmitoyl-CoA) to the sn-1 position, producing a lysophosphatidic acid (LysoPA) species. A second acyl chain, typically unsaturated, is added at the sn-2 position by 1-acylglycerol-3-phosphate O-acyltransferase, forming a fully acylated phosphatidic acid (PA). This PA is then activated by CDP-diglyceride synthetase using cytidine triphosphate (CTP) to yield CDP-diacylglycerol (CDP-DG), a key intermediate in the biosynthesis of phospholipids. Through the action of phosphatidylserine synthase, L-serine is incorporated to form phosphatidylserine (PS), which is subsequently decarboxylated by phosphatidylserine decarboxylase to produce phosphatidylethanolamine (PE). This PE can then undergo N-acylation of its ethanolamine headgroup, catalyzed by phospholipase A1, which transfers an additional acyl group (often saturated) from an acyl-CoA to form 1-Acyl-sn-glycero-3-phosphoethanolamine (N-acyl-PE). At this point, the N-acyl-PE molecule may function as a membrane-associated signaling or structural lipid. However, it can also be routed back into central metabolism. Glycerophosphoryl diester phosphodiesterase hydrolyzes the compound to yield 1-acyl-sn-glycerol 3-phosphate, ethanolamine, and a proton. The liberated ethanolamine is further catabolized by ethanolamine ammonia-lyase, which converts it into acetaldehyde and ammonia. Acetaldehyde is then oxidized by acetaldehyde dehydrogenase in the presence of NAD⁺ and Coenzyme A to form acetyl-CoA, a core metabolic intermediate that feeds directly into the TCA cycle or glycolysis via the acetyl-CoA.